Aminoacyl-tRNA biosynthesis in Corynebacterium pseudotuberculosis (strain FRC41)
Subsystem of Path2Models BMID000000140780, a genome-scale metabolic model of Corynebacterium pseudotuberculosis (strain FRC41). It holds 26 reactions and 49 genes.
The model assigns no subsystems; reactions are grouped by the KEGG pathway of their KEGG reaction, so a group may be only a fragment of its pathway. Arrows are two-way because the pipeline did not curate directions.

reaction | equation | compartment | EC | gene rule | PMID
10-Formyltetrahydrofolate:L-methionyl-tRNA N-formyltransferase | (6S)-5,6,7,8-tetrahydrofolate + N-formylmethionyl-tRNA(fMet) <-> 10-formyltetrahydrofolate(2-) + Met-tRNA(Met) | intracellular | 2.1.2.9 | cpfrc_01122 | -
L-Methionine:tRNAMet ligase (AMP-forming) | H(+) + diphosphate(3-) + AMP + Met-tRNA(Met) <-> ATP + L-methionine zwitterion + tRNA(Met) | intracellular | 6.1.1.10 | cpfrc_00677 or MetaCyc_GH5Y_699_MONOMER | -
L-Cysteine:tRNA(Cys) ligase (AMP-forming) | H(+) + ATP + L-cysteine zwitterion + tRNA(Cys) <-> diphosphate(3-) + AMP + L-cysteinyl-tRNA(Cys) | intracellular | 6.1.1.16 | cpfrc_01758 or MetaCyc_GH5Y_1815_MONOMER | -
L-glutamate:tRNA(Glu) ligase (AMP-forming) | ATP + L-glutamate + tRNA(Glu) <-> diphosphate(3-) + AMP + L-glutamyl-tRNA(Glu) | intracellular | 6.1.1.17, 6.1.1.24 | cpfrc_00138 or cpfrc_00905 or MetaCyc_GH5Y_147_MONOMER or MetaCyc_GH5Y_930_MONOMER | -
Glu-tRNA(Gln):L-glutamine amido-ligase(ADP-forming) | H2O + ATP + L-glutamine zwitterion + L-glutamyl-tRNA(Glu) <-> 2 H(+) + ADP + L-glutamate + Gln-tRNA(Gln) + phosphate | intracellular | 6.3.5.7 | cpfrc_00871 or cpfrc_00872 or cpfrc_00880 or MetaCyc_GH5Y_896_MONOMER or MetaCyc_GH5Y_897_MONOMER or MetaCyc_GH5Y_905_MONOMER | -
L-Glutamine:tRNA(Gln) ligase (AMP-forming) | H(+) + diphosphate(3-) + AMP + Gln-tRNA(Gln) <-> ATP + L-glutamine zwitterion + tRNA(Gln) | intracellular | 6.1.1.18 | - | -
Asp-tRNA(Asn):L-glutamine amido-ligase (ADP-forming) | H2O + ATP + L-glutamine zwitterion + L-aspartyl-tRNA(Asn) <-> 2 H(+) + ADP + L-glutamate + Asn-tRNA(Asn) + phosphate | intracellular | 6.3.5.6 | cpfrc_00871 or cpfrc_00872 or cpfrc_00880 or MetaCyc_GH5Y_896_MONOMER or MetaCyc_GH5Y_897_MONOMER or MetaCyc_GH5Y_905_MONOMER | -
L-Asparagine:tRNA(Asn) ligase (AMP-forming) | H(+) + diphosphate(3-) + AMP + Asn-tRNA(Asn) <-> L-asparagine zwitterion + ATP + tRNA(Asn) | intracellular | 6.1.1.22 | - | -
L-Aspartate:tRNAAsp ligase (AMP-forming) | ATP + L-aspartate(1-) + tRNA(Asn) <-> diphosphate(3-) + AMP + L-aspartyl-tRNA(Asn) | intracellular | 6.1.1.-, 6.1.1.23 | MetaCyc_GH5Y_1186_MONOMER | -
L-Aspartate:tRNA(Asp) ligase (AMP-forming) | ATP + L-aspartate(1-) + tRNA(Asp) <-> diphosphate(3-) + AMP + L-aspartyl-tRNA(Asn) | intracellular | 6.1.1.12, 6.1.1.23 | cpfrc_01153 or MetaCyc_GH5Y_1186_MONOMER | -
L-Isoleucine:tRNA(Ile) ligase (AMP-forming) | H(+) + diphosphate(3-) + AMP + L-isoleucyl-tRNA(Ile) <-> L-isoleucine zwitterion + ATP + tRNA(Ile) | intracellular | 6.1.1.5 | cpfrc_01388 or MetaCyc_GH5Y_1426_MONOMER | -
L-Histidine:tRNA(His) ligase (AMP-forming) | H(+) + diphosphate(3-) + AMP + L-histidyl-tRNA(His) <-> L-histidine zwitterion + ATP + tRNA(His) | intracellular | 6.1.1.21 | cpfrc_01165 or MetaCyc_GH5Y_1198_MONOMER | -
L-Phenylalanine:tRNA(Ala) ligase (AMP-forming) | H(+) + diphosphate(3-) + AMP + L-phenylalanyl-tRNA(Phe) <-> ATP + tRNA(Phe) + L-phenylalanine | intracellular | 6.1.1.20 | cpfrc_00949 or cpfrc_00950 or MetaCyc_GH5Y_978_MONOMER or MetaCyc_GH5Y_979_MONOMER | -
L-Arginine:tRNA(Arg) ligase (AMP-forming) | 2 H(+) + diphosphate(3-) + AMP + Arg-tRNA(Arg) <-> ATP + L-argininium(1+) + tRNA(Arg) | intracellular | 6.1.1.19 | cpfrc_00831 or MetaCyc_GH5Y_856_MONOMER | -
glycine:tRNA(Gly) ligase (AMP-forming) | H(+) + diphosphate(3-) + AMP + glycyl-tRNA(Gly) <-> glycine + ATP + tRNA(Gly) | intracellular | 6.1.1.14 | cpfrc_01523 or MetaCyc_GH5Y_1564_MONOMER | -
L-Serine:tRNA(Ser) ligase (AMP-forming) | H(+) + diphosphate(3-) + AMP + L-seryl-tRNA(Ser) <-> ATP + L-serine + tRNA(Ser) | intracellular | 6.1.1.11 | cpfrc_01978 or MetaCyc_GH5Y_2036_MONOMER | -
L-serine:tRNASec ligase (AMP-forming) | H(+) + ATP + L-serine + tRNA(Sec) <-> diphosphate(3-) + AMP + L-seryl-tRNA(Sec) | intracellular | 6.1.1.11 | cpfrc_01978 or MetaCyc_GH5Y_2036_MONOMER | -
L-Valine:tRNAVal ligase (AMP-forming) | H(+) + diphosphate(3-) + AMP + L-valyl-tRNA(Val) <-> L-valine zwitterion + ATP + tRNA(Val) | intracellular | 6.1.1.9 | cpfrc_01599 or MetaCyc_GH5Y_1640_MONOMER | -
L-Alanine:tRNA(Ala) ligase (AMP-forming) | H(+) + diphosphate(3-) + AMP + Ala-tRNA(Ala) <-> ATP + L-alanine zwitterion + tRNA(Ala) | intracellular | 6.1.1.7 | cpfrc_01150 or MetaCyc_GH5Y_1183_MONOMER | -
L-Lysine:tRNALys ligase (AMP-forming) | H(+) + ATP + L-lysinium(1+) + MNXM95609 <-> diphosphate(3-) + AMP + L-lysyl-tRNA(Lys) | intracellular | 6.1.1.6 | cpfrc_01777 or cpfrc_01931 or MetaCyc_GH5Y_1834_MONOMER or MetaCyc_GH5Y_1988_MONOMER | -
L-Leucine:tRNA(Leu) ligase (AMP-forming) | H(+) + diphosphate(3-) + AMP + Leu-tRNA(Leu) <-> L-leucine zwitterion + ATP + tRNA(Leu) | intracellular | 6.1.1.4 | cpfrc_02051 or MetaCyc_GH5Y_2112_MONOMER | -
L-Threonine:tRNA(Thr) ligase (AMP-forming) | H(+) + diphosphate(3-) + AMP + L-threonyl-tRNA(Thr) <-> L-threonine zwitterion + ATP + tRNA(Thr) | intracellular | 6.1.1.3 | cpfrc_01190 or MetaCyc_GH5Y_1223_MONOMER | -
L-Tryptophan -tRNA(Trp) ligase (AMP-forming) | H(+) + diphosphate(3-) + AMP + L-tryptophyl-tRNA(Trp) <-> ATP + tRNA(Trp) + L-tryptophan zwitterion | intracellular | 6.1.1.2 | cpfrc_00466 or MetaCyc_GH5Y_482_MONOMER | -
L-Tyrosine:tRNA(Tyr) ligase (AMP-forming) | H(+) + diphosphate(3-) + AMP + L-tyrosyl-tRNA(Tyr) <-> ATP + L-tyrosine zwitterion + tRNA(Tyr) | intracellular | 6.1.1.1 | cpfrc_00962 or MetaCyc_GH5Y_991_MONOMER | -
L-proline:tRNA(Pro) ligase (AMP-forming) | H(+) + diphosphate(3-) + AMP + L-prolyl-tRNA(Pro) <-> L-proline + ATP + tRNA(Pro) | intracellular | 6.1.1.15 | cpfrc_01286 or MetaCyc_GH5Y_1324_MONOMER | -
L-Glutamate:tRNA(Gln) ligase (AMP-forming) | H(+) + ATP + tRNA(Gln) + L-glutamate <-> diphosphate(3-) + AMP + L-glutamyl-tRNA(Glu) | intracellular | 6.1.1.24 | MetaCyc_GH5Y_930_MONOMER | -